Cardiolipin Biosynthesis CL(22:5(7Z,10Z,13Z,16Z,19Z)/18:4(6Z,9Z,12Z,15Z)/22:5(4Z,7Z,10Z,13Z,16Z)/20:5(5Z,8Z,11Z,14Z,17Z)) (SMP0244990)

Organism: Homo sapiens
Category: Metabolite Pathway / Metabolic

Summary:
Cardiolipin (CL) is an important component of the inner mitochondrial membrane where it constitutes about 20% of the total lipid composition. It is essential for the optimal function of numerous enzymes that are involved in mitochondrial energy metabolism (Wikipedia). Cardiolipin biosynthesis occurs mainly in the mitochondria, but there also exists an alternative synthesis route for CDP-diacylglycerol that takes place in the endoplasmic reticulum. This second route may supplement this pathway. All membrane-localized enzymes are coloured dark green in the image. First, dihydroxyacetone phosphate (or glycerone phosphate) from glycolysis is used by the cytosolic enzyme glycerol-3-phosphate dehydrogenase [NAD(+)] to synthesize sn-glycerol 3-phosphate. Second, the mitochondrial outer membrane enzyme glycerol-3-phosphate acyltransferase esterifies an acyl-group to the sn-1 position of sn-glycerol 3-phosphate to form 1-acyl-sn-glycerol 3-phosphate (lysophosphatidic acid or LPA). Third, the enzyme 1-acyl-sn-glycerol-3-phosphate acyltransferase converts LPA into phosphatidic acid (PA or 1,2-diacyl-sn-glycerol 3-phosphate) by esterifying an acyl-group to the sn-2 position of the glycerol backbone. PA is then transferred to the inner mitochondrial membrane to continue cardiolipin synthesis. Fourth, magnesium-dependent phosphatidate cytidylyltransferase catalyzes the conversion of PA into CDP-diacylglycerol. Fifth, CDP-diacylglycerol--glycerol-3-phosphate 3-phosphatidyltransferase synthesizes phosphatidylglycerophosphate (PGP). Sixth, phosphatidylglycerophosphatase and protein-tyrosine phosphatase dephosphorylates PGP to form phosphatidylglycerol (PG). Last, cardiolipin synthase catalyzes the synthesis of cardiolipin by transferring a phosphatidyl group from a second CDP-diacylglycerol to PG. It requires a divalent metal cation cofactor.

Proteins:
Glycerol-3-phosphate dehydrogenase [NAD(+)], cytoplasmic (GPD1, P21695); 1-Acyl-sn-glycerol-3-phosphate acyltransferase epsilon (AGPAT5, Q9NUQ2); Phosphatidate cytidylyltransferase 2 (CDS2, O95674); CDP-diacylglycerol--glycerol-3-phosphate 3-phosphatidyltransferase, mitochondrial (PGS1, Q32NB8); Phosphatidylglycerophosphatase and protein-tyrosine phosphatase 1 (PTPMT1, Q8WUK0); Cardiolipin synthase (CRLS1, Q9UJA2); Glycerol-3-phosphate acyltransferase

Genes in the diagram:
GPAM

Metabolites:
Clupanodonoyl-CoA; Coenzyme A; Cytidine monophosphate; Cytidine triphosphate; Dihydroxyacetone phosphate; Glycerol 3-phosphate; Hydrogen Ion; LysoPA(22:5(7Z,10Z,13Z,16Z,19Z)/0:0); NAD; NADH; PA(22:5(7Z,10Z,13Z,16Z,19Z)/18:4(6Z,9Z,12Z,15Z)); PG(16:0/16:0); Phosphate; Pyrophosphate; Stearidonoyl-CoA; Water

Reactions among these elements:
1. Dihydroxyacetone phosphate + NADH => Glycerol 3-phosphate + NAD; catalysed by Glycerol-3-phosphate dehydrogenase [NAD(+)], cytoplasmic (GPD1)
2. Clupanodonoyl-CoA + Glycerol 3-phosphate => Coenzyme A + LysoPA(22:5(7Z,10Z,13Z,16Z,19Z)/0:0); catalysed by Glycerol-3-phosphate acyltransferase (GPAM)

References:
PMID 16678169, PMID 21173190, PMID 22409430, PMID 16460752, PMID 24549054, PMID 7772607, PMID 14702039, PMID 17974005